One subsystem of AGORA2 Campylobacter coli LMG 23336, a genome-scale metabolic model of Campylobacter coli LMG 23336, version 2.01: 132 reactions and 109 genes.

1. Demand for ATP, Cytosolic
   ATP + H2O → ADP + H+ + phosphate  (cytosol)

2. DNA replication
   → DNA replication  (cytosol)
   Genes: unknown genes and (WP_002829781.1 or CCO76_RS04700) and (FOC43_RS02270 [WP_002777084.1] or CCO76_RS04555) and unknown genes and (gyrA [WP_002779062.1] or CCO76_RS04230) and CCO76_RS01090 and CCO76_RS02675 and (CCO76_RS08195 or WP_002779380.1) and CCO76_RS08205 and unknown genes and WP_002829325.1 and unknown gene and CCO76_RS08200 and unknown gene and (WP_002829326.1 or CCO76_RS08445) and unknown genes and CCO76_RS05070 and CCO76_RS06945

3. Protein biosynthesis
   → Protein biosynthesis  (cytosol)
   Genes: CCO76_RS04560 and CCO76_RS02425 and CCO76_RS02420 and CCO76_RS07700 and CCO76_RS03010 and CCO76_RS04550 and CCO76_RS05635 and CCO76_RS05970 and CCO76_RS01050 and CCO76_RS06775 and CCO76_RS08385 and CCO76_RS04605 and CCO76_RS05150 and CCO76_RS07750 and CCO76_RS08395 and CCO76_RS05250 and CCO76_RS08350 and CCO76_RS08425 and CCO76_RS07745 and CCO76_RS08390 and CCO76_RS07060 and CCO76_RS04920 and CCO76_RS05185 and CCO76_RS01020 and CCO76_RS02515 and CCO76_RS06695 and CCO76_RS02600 and CCO76_RS08355 and CCO76_RS08375 and (CCO76_RS01430 or WP_002830430.1 or WP_002785076.1 or fmt [WP_002779405.1] or CCO76_RS00345) and CCO76_RS08400 and CCO76_RS03615 and CCO76_RS07515 and CCO76_RS00695 and CCO76_RS08035 and CCO76_RS08420 and CCO76_RS07520 and CCO76_RS06240 and CCO76_RS08360 and CCO76_RS08365 and CCO76_RS01395 and unknown gene and CCO76_RS05255 and CCO76_RS08430 and CCO76_RS02440 and (CCO76_RS03490 or tilS [WP_002788464.1]) and CCO76_RS08380 and CCO76_RS03965 and CCO76_RS05325 and CCO76_RS03115 and CCO76_RS03120 and CCO76_RS08335 and CCO76_RS08415 and CCO76_RS04455 and CCO76_RS08340 and CCO76_RS03830 and CCO76_RS08345 and CCO76_RS06235 and CCO76_RS08370 and CCO76_RS08405 and CCO76_RS01070 and unknown gene and CCO76_RS02035 and CCO76_RS05180 and CCO76_RS02415 and CCO76_RS08410 and CCO76_RS02430 and CCO76_RS05175 and CCO76_RS01225 and unknown gene and CCO76_RS04075 and CCO76_RS00550 and CCO76_RS04415 and CCO76_RS07840 and CCO76_RS07685 and CCO76_RS03620 and CCO76_RS05015

4. RNA transcription
   → RNA transcription  (cytosol)
   Genes: CCO76_RS05650 and CCO76_RS03905 and (rnc [WP_002778874.1] or CCO76_RS04685) and CCO76_RS02435 and unknown gene and (CCO76_RS03245 or rpoD [WP_002778994.1]) and unknown gene and CCO76_RS05195 and CCO76_RS01065 and CCO76_RS05190 and CCO76_RS05920 and unknown gene and (CCO76_RS01220 or rnpA [WP_002776865.1])

Boundary reactions, cytosol, leaves the system: 4-Hydroxy-benzyl alcohol; 5-deoxyribose; 5-Methylthio-D-ribose; S-Adenosyl-4-methylthio-2-oxobutanoate; Sodium; Biotin; 5-Deoxyadenosine; KDO(2)-lipid IV(A) with laurate; [ThiS protein].

Boundary reactions, cytosol, both ways: 4,5-dihydroxy-2,3-pentanedione; Produced biomass; Sulfur; Thiocarboxy-[ThiS protein].

Boundary reactions, extracellular space, both ways: (S)-propane-1,2-diol; 2-Demethylmenaquinone 8; 7-Aminoclonazepam; chenodeoxycholate; Acetate; Adenine; 2-Oxoglutarate; L-alanyl-L-aspartate; L-alanyl-L-glutamine; L-alanyl-L-glutamate; L-alanylglycine; L-alanyl-L-histidine; L-alanyl-L-leucine; L-alanyl-L-threonine; 7-Amino Nitrozepam; L-asparagine; arsenite; arsenate; L-aspartate; Biotin; benzoate; Benzamide; calcium(2+); Cadmium; L-cysteinylglycine; Chloramphenicol; Cholate; Chloride; Carbon dioxide; Co2+; Cu2+; L-cysteine; Clonazepam; deoxycholic acid; laurate; glycochenodeoxycholate; Dimethyl sulfide; Dimethyl sulfoxide; Fe2+; Fe3+; Ferrichrome; L-fucose; Fumarate; D-Galactose; glycolaldehyde; glycocholate; D-glucose; L-glutamine; L-glutamate; Glycine; Glycyl-L-asparagine; Glycyl-L-aspartate; Gly-Cys; Glycyl-L-glutamine; Glycyl-L-glutamate; Glycylleucine; Glycyl-L-methionine; Glycylphenylalanine; Glycylproline; Glycyl-L-tyrosine; proton; Water; Hydrogen sulfide; Hg2+; L-isoleucine; potassium; D-lactate; L-lactate; L-leucine; L-malate; methanol; D-Methionine; L-methionine; L-methionyl-L-alanine; L-methionine-R-sulfoxide; L-Methionine Sulfoxide; magnesium; Mn2+; Menaquinone 8; Sodium; Nicotinate; Nicotinamide; Nitrosochloramphenicol; Ammonium; NMN; Nitrite; Nitrate; Nitrazepam, Benzalin, Neozepam; O2; oxalate(2-); Lead; p-Cresol; Protoheme; hydrogenphosphate; Pimelate; (R)-Pantothenate; Propionate; Diphosphate; L-proline; Pyruvate; Riboflavin; L-serine; sulfate; Spermidine; Succinate; Taurine; taurocholate; taurochenodeoxycholate; Taurodeoxycholic acid; Thiamin; trimethylamine; Trimethylamine N-oxide; tetradecanoate (n-C14:0); L-valine; Zinc.

Genes: WP_002829781.1, CCO76_RS04700, FOC43_RS02270, CCO76_RS04555, gyrA, CCO76_RS04230, CCO76_RS01090, CCO76_RS02675, CCO76_RS08195, WP_002779380.1, CCO76_RS08205, WP_002829325.1, CCO76_RS08200, WP_002829326.1, CCO76_RS08445, CCO76_RS05070, CCO76_RS06945, CCO76_RS04560, CCO76_RS02425, CCO76_RS02420, CCO76_RS07700, CCO76_RS03010, CCO76_RS04550, CCO76_RS05635, CCO76_RS05970, CCO76_RS01050, CCO76_RS06775, CCO76_RS08385, CCO76_RS04605, CCO76_RS05150, CCO76_RS07750, CCO76_RS08395, CCO76_RS05250, CCO76_RS08350, CCO76_RS08425, CCO76_RS07745, CCO76_RS08390, CCO76_RS07060, CCO76_RS04920, CCO76_RS05185, CCO76_RS01020, CCO76_RS02515, CCO76_RS06695, CCO76_RS02600, CCO76_RS08355, CCO76_RS08375, CCO76_RS01430, WP_002830430.1, WP_002785076.1, fmt, CCO76_RS00345, CCO76_RS08400, CCO76_RS03615, CCO76_RS07515, CCO76_RS00695, CCO76_RS08035, CCO76_RS08420, CCO76_RS07520, CCO76_RS06240, CCO76_RS08360, CCO76_RS08365, CCO76_RS01395, CCO76_RS05255, CCO76_RS08430, CCO76_RS02440, CCO76_RS03490, tilS, CCO76_RS08380, CCO76_RS03965, CCO76_RS05325, CCO76_RS03115, CCO76_RS03120, CCO76_RS08335, CCO76_RS08415, CCO76_RS04455, CCO76_RS08340, CCO76_RS03830, CCO76_RS08345, CCO76_RS06235, CCO76_RS08370, CCO76_RS08405, CCO76_RS01070, CCO76_RS02035, CCO76_RS05180, CCO76_RS02415, CCO76_RS08410, CCO76_RS02430, CCO76_RS05175, CCO76_RS01225, CCO76_RS04075, CCO76_RS00550, CCO76_RS04415, CCO76_RS07840, CCO76_RS07685, CCO76_RS03620, CCO76_RS05015, CCO76_RS05650, CCO76_RS03905, rnc, CCO76_RS04685, CCO76_RS02435, CCO76_RS03245, rpoD, CCO76_RS05195, CCO76_RS01065, CCO76_RS05190, CCO76_RS05920, CCO76_RS01220, rnpA

Subsystem: Exchange/demand reaction